Cardiolipin Biosynthesis CL(16:1(9Z)/22:5(7Z,10Z,13Z,16Z,19Z)/18:1(11Z)/16:1(9Z)) (SMP0069303, PW070316)

Organism: Mus musculus
Category: Metabolic

Description
Cardiolipin (CL) is an important component of the inner mitochondrial membrane where it constitutes about 20% of the total lipid composition. It is essential for the optimal function of numerous enzymes that are involved in mitochondrial energy metabolism (Wikipedia). Cardiolipin biosynthesis occurs mainly in the mitochondria, but there also exists an alternative synthesis route for CDP-diacylglycerol that takes place in the endoplasmic reticulum. This second route may supplement this pathway. All membrane-localized enzymes are coloured dark green in the image. First, dihydroxyacetone phosphate (or glycerone phosphate) from glycolysis is used by the cytosolic enzyme glycerol-3-phosphate dehydrogenase [NAD(+)] to synthesize sn-glycerol 3-phosphate. Second, the mitochondrial outer membrane enzyme glycerol-3-phosphate acyltransferase esterifies an acyl-group to the sn-1 position of sn-glycerol 3-phosphate to form 1-acyl-sn-glycerol 3-phosphate (lysophosphatidic acid or LPA). Third, the enzyme 1-acyl-sn-glycerol-3-phosphate acyltransferase converts LPA into phosphatidic acid (PA or 1,2-diacyl-sn-glycerol 3-phosphate) by esterifying an acyl-group to the sn-2 position of the glycerol backbone. PA is then transferred to the inner mitochondrial membrane to continue cardiolipin synthesis. Fourth, magnesium-dependent phosphatidate cytidylyltransferase catalyzes the conversion of PA into CDP-diacylglycerol. Fifth, CDP-diacylglycerol--glycerol-3-phosphate 3-phosphatidyltransferase synthesizes phosphatidylglycerophosphate (PGP). Sixth, phosphatidylglycerophosphatase and protein-tyrosine phosphatase dephosphorylates PGP to form phosphatidylglycerol (PG). Last, cardiolipin synthase catalyzes the synthesis of cardiolipin by transferring a phosphatidyl group from a second CDP-diacylglycerol to PG. It requires a divalent metal cation cofactor.

Proteins
Glycerol-3-phosphate acyltransferase 1, mitochondrial (Gpam, Q61586); Phosphatidylglycerophosphatase and protein-tyrosine phosphatase 1 (Ptpmt1, Q66GT5); CDP-diacylglycerol--glycerol-3-phosphate 3-phosphatidyltransferase, mitochondrial (Pgs1, Q8BHF7); Phosphatidate cytidylyltransferase 2 (Cds2, Q99L43); 1-acyl-sn-glycerol-3-phosphate acyltransferase epsilon (Agpat5, Q9D1E8); Cardiolipin synthase (CMP-forming) (Crls1, Q80ZM8); Glycerol-3-phosphate dehydrogenase [NAD(+)], cytoplasmic (Gpd1, P13707)

Metabolites
CDP-DG(16:1(9Z)/22:5(7Z,10Z,13Z,16Z,19Z)); CDP-DG(18:1(11Z)/16:1(9Z)); CL(16:1(9Z)/22:5(7Z,10Z,13Z,16Z,19Z)/18:1(11Z)/16:1(9Z)); Clupanodonoyl-CoA; Coenzyme A; Cytidine monophosphate; Cytidine triphosphate; Dihydroxyacetone phosphate; Glycerol 3-phosphate; Hydrogen Ion; LPA(16:1(9Z)/0:0); NAD; NADH; PA(16:1(9Z)/22:5(7Z,10Z,13Z,16Z,19Z)); PG(16:1(9Z)/22:5(7Z,10Z,13Z,16Z,19Z)); PGP(16:1(9Z)/22:5(7Z,10Z,13Z,16Z,19Z)); Palmitoleyl-CoA; Phosphate; Pyrophosphate; Water

Reactions and transport
1. NADH + Dihydroxyacetone phosphate + Hydrogen Ion => NAD + Glycerol 3-phosphate; catalysed by Glycerol-3-phosphate dehydrogenase [NAD(+)], cytoplasmic (Gpd1)
2. Palmitoleyl-CoA + Glycerol 3-phosphate => Coenzyme A + LPA(16:1(9Z)/0:0); catalysed by Glycerol-3-phosphate acyltransferase 1, mitochondrial (Gpam)
3. Clupanodonoyl-CoA + LPA(16:1(9Z)/0:0) => Coenzyme A + PA(16:1(9Z)/22:5(7Z,10Z,13Z,16Z,19Z)); catalysed by 1-acyl-sn-glycerol-3-phosphate acyltransferase epsilon (Agpat5)
4. Transport: PA(16:1(9Z)/22:5(7Z,10Z,13Z,16Z,19Z)) [Mitochondrial Outer Membrane] => PA(16:1(9Z)/22:5(7Z,10Z,13Z,16Z,19Z)) [Mitochondrial Inner Membrane]
5. PA(16:1(9Z)/22:5(7Z,10Z,13Z,16Z,19Z)) + Cytidine triphosphate => Pyrophosphate + CDP-DG(16:1(9Z)/22:5(7Z,10Z,13Z,16Z,19Z)); catalysed by Phosphatidate cytidylyltransferase 2 (Cds2); EC 2.7.7.41
6. Glycerol 3-phosphate + CDP-DG(16:1(9Z)/22:5(7Z,10Z,13Z,16Z,19Z)) => Cytidine monophosphate + PGP(16:1(9Z)/22:5(7Z,10Z,13Z,16Z,19Z)); catalysed by CDP-diacylglycerol--glycerol-3-phosphate 3-phosphatidyltransferase, mitochondrial (Pgs1); EC 2.7.8.5
7. PGP(16:1(9Z)/22:5(7Z,10Z,13Z,16Z,19Z)) + Water => PG(16:1(9Z)/22:5(7Z,10Z,13Z,16Z,19Z)) + Phosphate; catalysed by Phosphatidylglycerophosphatase and protein-tyrosine phosphatase 1 (Ptpmt1)
8. CDP-DG(18:1(11Z)/16:1(9Z)) + PG(16:1(9Z)/22:5(7Z,10Z,13Z,16Z,19Z)) => Cytidine monophosphate + CL(16:1(9Z)/22:5(7Z,10Z,13Z,16Z,19Z)/18:1(11Z)/16:1(9Z)); catalysed by Cardiolipin synthase (CMP-forming) (Crls1)

Linked pathways
Glycolysis via Dihydroxyacetone phosphate